Pathway: Degradation of aromatic compounds - Aliarcobacter thereius
KEGG pathway athr01220
Organism: Aliarcobacter thereius (Prokaryotes > Bacteria > Campylobacterota > Aliarcobacter)
Derived from the reference map by orthology, which does not show that the pathway is active here.
Class: Pathway map

[Reactions]
  2-Hydroxymuconate <=> gamma-Oxalocrotonate (R03966, EC 5.3.2.6). Catalysed by 4-oxalocrotonate tautomerase: ATH_0778.
  4-Hydroxy-2-oxopentanoate => Pyruvate + Acetaldehyde. Acetaldehyde + Pyruvate <=> 4-Hydroxy-2-oxopentanoate (R00750, EC 4.1.3.39). Catalysed by 4-hydroxy 2-oxovalerate aldolase: ATH_0790.
  2-Hydroxy-5-methyl-cis,cis-muconate <=> 2-Oxo-5-methyl-cis-muconate (R05389, EC 5.3.2.6). Catalysed by 4-oxalocrotonate tautomerase: ATH_0778.
  Phenol => 4-Hydroxybenzoate. 4-Hydroxybenzoate <=> Phenol + CO2 (R01238, EC 4.1.1.61). Catalysed by flavin prenyltransferase: ubiX (ATH_0589).
